Pantothenate and CoA biosynthesis in Lactiplantibacillus plantarum
Subsystem of Lactobacillus plantarum strain Nizo2806 (Tjmoutinho/Lactobacillus), a genome-scale metabolic model of Lactiplantibacillus plantarum. It holds 11 reactions and 8 genes.
The model file names no subsystems; reactions are grouped by the subsystem or pathway that their identifiers have in BiGG, VMH, KEGG or MetaCyc, so a group may be only a fragment of its pathway.

- ATP + PAN <=> ADP + H+ + 4-phosphopantothenate in the cytosol. ATP:pantothenate 4'-phosphotransferase (EC 2.7.1.33), encoded by 1590_._218_._peg_._1790 or 1590_._218_._peg_._1790.
- CTP + L-Cysteine + 4-phosphopantothenate => PPi + CMP + 2 H+ + (R)-4'-Phosphopantothenoyl-L-cysteine in the cytosol. (R)-4'-Phosphopantothenate:L-cysteine ligase (EC 6.3.2.5), encoded by 1590_._218_._peg_._145.
- ATP + N-Pantothenoylcysteine <=> ADP + H+ + (R)-4'-Phosphopantothenoyl-L-cysteine in the cytosol. ATP:pantothenate 4'-phosphotransferase (EC 2.7.1.33), encoded by 1590_._218_._peg_._1790.
- H+ + (R)-4'-Phosphopantothenoyl-L-cysteine => CO2 + Phosphopantetheine in the cytosol. N-[(R)-4'-Phosphopantothenoyl]-L-cysteine carboxy-lyase (EC 4.1.1.36), encoded by 1590_._218_._peg_._145 and 1590_._218_._peg_._145.
- ATP + Phosphopantetheine <=> PPi + Dephospho-CoA in the cytosol. ATP:pantetheine-4'-phosphate adenylyltransferase (EC 2.7.7.3), encoded by 1590_._218_._peg_._723.
- ATP + Dephospho-CoA => ADP + CoA + H+ in the cytosol. ATP:dephospho-CoA 3'-phosphotransferase (EC 2.7.1.24), encoded by 1590_._218_._peg_._49.
- ATP + Pantetheine <=> ADP + H+ + Phosphopantetheine in the cytosol. ATP:pantothenate 4'-phosphotransferase (EC 2.7.1.33, 2.7.1.34), encoded by 1590_._218_._peg_._1790.
- ATP + L-Cysteine + 4-phosphopantothenate => PPi + AMP + 2 H+ + (R)-4'-Phosphopantothenoyl-L-cysteine in the cytosol. (R)-4'-Phosphopantothenate:L-cysteine ligase (EC 6.3.2.5, 6.3.2.51), encoded by 1590_._218_._peg_._145.
- NADP + Pantoate <=> NADPH + H+ + 2-Dehydropantoate in the cytosol. (R)-Pantoate:NADP+ 2-oxidoreductase (EC 1.1.1.169), encoded by (1590_._218_._peg_._1985 or 1590_._218_._peg_._2185 or 1590_._218_._peg_._2397) or (1590_._218_._peg_._1985 or 1590_._218_._peg_._2185 or 1590_._218_._peg_._2397).
- H2O + 3-Methyl-2-oxobutanoate + 5-10-Methylenetetrahydrofolate <=> Tetrahydrofolate + 2-Dehydropantoate in the cytosol. 5,10-Methylenetetrahydrofolate:3-methyl-2-oxobutanoate hydroxymethyltransferase (EC 2.1.2.11), encoded by 1590_._218_._peg_._2046.
- CoA + apo-ACP => Adenosine 3-5-bisphosphate + ACP in the cytosol. CoA:apo-[acyl-carrier-protein] pantetheinephosphotransferase (EC 2.7.8.-, 2.7.8.7), no gene assigned.

Genes: 1590_._218_._peg_._145, 1590_._218_._peg_._49, 1590_._218_._peg_._723, 1590_._218_._peg_._1790, 1590_._218_._peg_._1985, 1590_._218_._peg_._2185, 1590_._218_._peg_._2397, 1590_._218_._peg_._2046